pputida_growth_product_cost (HamedRst/GEM-engine): Glutamate metabolism
Organism: Pseudomonas putida KT2440
4 reactions and 5 genes.
The model file names no subsystems; reactions are grouped by the subsystem or pathway that their identifiers have in BiGG, VMH, KEGG or MetaCyc, so a group may be only a fragment of its pathway.

- L-glutamine + H2O => L-glutamate(1-) + ammonium in the periplasm. glutaminase (EC 3.5.1.2), encoded by ansB.
- ATP(4-) + L-glutamate(1-) + ammonium => ADP(3-) + L-glutamine + hydron + phosphate in the cytosol. glutamine synthetase (EC 6.3.1.2), encoded by glnA.
- 2-oxoglutarate(2-) + L-glutamine + hydron + NADPH(4-) => 2 L-glutamate(1-) + NADP(3-) in the cytosol. glutamate synthase (NADPH) (EC 1.4.1.13), encoded by gltD and gltB.
- L-glutamate(1-) + H2O + NAD(1-) <=> 2-oxoglutarate(2-) + hydron + NADH(2-) + ammonium in the cytosol. glutamate dehydrogenase (NAD) (EC 1.4.1.2), encoded by gdhB.

Genes: glnA, gdhB, ansB, gltD, gltB